Ponti (uditakankananonononono/mega27-02-virtual-cell): Membrane Lipid Metabolism
Organism: an organism or community that the file does not name
43 reactions and 19 genes.
The model file names no subsystems; reactions are grouped by the subsystem or pathway that their identifiers have in BiGG, VMH, KEGG or MetaCyc, so a group may be only a fragment of its pathway.

- Flavin adenine dinucleotide oxidized + Hexanoyl-CoA (n-C6:0CoA) ⇌ Flavin adenine dinucleotide reduced + Trans-Hex-2-enoyl-CoA in the cytosol. Acyl-CoA dehydrogenase (hexanoyl-CoA) (EC 1.3.99.3), encoded by CA264_17640.
- (S)-3-Hydroxyhexanoyl-CoA ⇌ H2O + Trans-Hex-2-enoyl-CoA in the cytosol. 3-hydroxyacyl-CoA dehydratase (3-hydroxyhexanoyl-CoA) (EC 4.2.1.17, 4.2.1.74), encoded by CA264_00410 or CA264_14485.
- Flavin adenine dinucleotide oxidized + Octanoyl-CoA (n-C8:0CoA) ⇌ Flavin adenine dinucleotide reduced + Trans-Oct-2-enoyl-CoA in the cytosol. Acyl-CoA dehydrogenase (octanoyl-CoA) (EC 1.3.3.6, 1.3.8.7, 1.3.8.8, 1.3.99.-, 1.3.99.3), encoded by CA264_17640.
- (S)-3-Hydroxyoctanoyl-CoA ⇌ H2O + Trans-Oct-2-enoyl-CoA in the cytosol. 3-hydroxyacyl-CoA dehydratase (3-hydroxyoctanoyl-CoA) (EC 4.2.1.17, 4.2.1.74), encoded by CA264_00410 or CA264_14485.
- Decanoyl-CoA (n-C10:0CoA) + Flavin adenine dinucleotide oxidized ⇌ Trans-Dec-2-enoyl-CoA + Flavin adenine dinucleotide reduced in the cytosol. Acyl-CoA dehydrogenase (decanoyl-CoA) (EC 1.3.99.3), encoded by CA264_17640.
- (S)-3-Hydroxydecanoyl-CoA ⇌ Trans-Dec-2-enoyl-CoA + H2O in the cytosol. 3-hydroxyacyl-CoA dehydratase (3-hydroxydecanoyl-CoA) (EC 4.2.1.17, 4.2.1.74), encoded by CA264_00410 or CA264_14485.
- Dodecanoyl-CoA (n-C12:0CoA) + Flavin adenine dinucleotide oxidized ⇌ Trans-Dodec-2-enoyl-CoA + Flavin adenine dinucleotide reduced in the cytosol. Acyl-CoA dehydrogenase (dodecanoyl-CoA) (EC 1.3.3.6, 1.3.8.7, 1.3.8.8, 1.3.99.-, 1.3.99.3), encoded by CA264_17640.
- (S)-3-Hydroxydodecanoyl-CoA ⇌ Trans-Dodec-2-enoyl-CoA + H2O in the cytosol. 3-hydroxyacyl-CoA dehydratase (3-hydroxydodecanoyl-CoA) (EC 4.2.1.17, 4.2.1.74), encoded by CA264_00410 or CA264_14485.
- Flavin adenine dinucleotide oxidized + Tetradecanoyl-CoA (n-C14:0CoA) ⇌ Flavin adenine dinucleotide reduced + Trans-Tetradec-2-enoyl-CoA in the cytosol. Acyl-CoA dehydrogenase (tetradecanoyl-CoA) (EC 1.3.3.6, 1.3.8.7, 1.3.8.8, 1.3.8.9, 1.3.99.-, 1.3.99.3), encoded by CA264_17640.
- Tetradecenoyl-CoA (n-C14:1CoA) ⇌ Trans-Tetradec-2-enoyl-CoA in the cytosol. 3-cis-2-trans-enoyl-CoA isomerase (EC 5.3.3.8), encoded by CA264_14485.
- (S)-3-Hydroxytetradecanoyl-CoA ⇌ H2O + Trans-Tetradec-2-enoyl-CoA in the cytosol. 3-hydroxyacyl-CoA dehydratase (3-hydroxytetradecanoyl-CoA) (EC 4.2.1.17, 4.2.1.74), encoded by CA264_00410 or CA264_14485.
- Flavin adenine dinucleotide oxidized + Stearoyl-CoA (n-C18:0CoA) ⇌ Flavin adenine dinucleotide reduced + Trans-Octadec-2-enoyl-CoA in the cytosol. Acyl-CoA dehydrogenase (octadecanoyl-CoA), encoded by CA264_17640.
- Octadecenoyl-CoA (n-C18:1CoA) ⇌ Trans-Octadec-2-enoyl-CoA in the cytosol. 3-cis-2-trans-enoyl-CoA isomerase (EC 5.3.3.8), encoded by CA264_14485.
- (S)-3-Hydroxyoctadecanoyl-CoA ⇌ H2O + Trans-Octadec-2-enoyl-CoA in the cytosol. 3-hydroxyacyl-CoA dehydratase (3-hydroxyoctadecanoyl-CoA) (EC 4.2.1.134, 4.2.1.17), encoded by CA264_00410 or CA264_14485.
- Hexadecenoyl-CoA (n-C16:1CoA) ⇌ Trans-Hexadec-2-enoyl-CoA in the cytosol. 3-cis-2-trans-enoyl-CoA isomerase (EC 5.3.3.8), encoded by CA264_14485.
- Flavin adenine dinucleotide oxidized + Palmitoyl-CoA (n-C16:0CoA) ⇌ Flavin adenine dinucleotide reduced + Trans-Hexadec-2-enoyl-CoA in the cytosol. Acyl-CoA dehydrogenase (hexadecanoyl-CoA) (EC 1.3.3.6, 1.3.8.7, 1.3.8.8, 1.3.8.9, 1.3.99.-, 1.3.99.3), encoded by CA264_17640.
- (S)-3-Hydroxyhexadecanoyl-CoA ⇌ H2O + Trans-Hexadec-2-enoyl-CoA in the cytosol. 3-hydroxyacyl-CoA dehydratase (3-hydroxyhexadecanoyl-CoA) (EC 4.2.1.17, 4.2.1.74), encoded by CA264_00410 or CA264_14485.
- 3-Oxododecanoyl-CoA + H+ + Nicotinamide adenine dinucleotide - reduced ⇌ (S)-3-Hydroxydodecanoyl-CoA + Nicotinamide adenine dinucleotide in the cytosol. 3-hydroxyacyl-CoA dehydrogenase (3-oxododecanoyl-CoA) (EC 1.1.1.211, 1.1.1.35), encoded by CA264_06590 or CA264_15050.
- 2 Acetyl-CoA ⇌ Acetoacetyl-CoA + Coenzyme A in the cytosol. Acetyl-CoA C-acetyltransferase (EC 2.3.1.9), encoded by CA264_11830.
- Acetoacetyl-CoA + H+ + Nicotinamide adenine dinucleotide - reduced ⇌ (S)-3-Hydroxybutanoyl-CoA + Nicotinamide adenine dinucleotide in the cytosol. 3-hydroxyacyl-CoA dehydrogenase (acetoacetyl-CoA) (EC 1.1.1.35), encoded by CA264_06590.
- (S)-3-Hydroxybutanoyl-CoA ⇌ Crotonoyl-CoA + H2O in the cytosol. 3-hydroxyacyl-CoA dehydratase (3-hydroxybutanoyl-CoA) (EC 4.2.1.150, 4.2.1.17, 4.2.1.55), encoded by CA264_00410 or CA264_14485.
- Crotonoyl-CoA + Flavin adenine dinucleotide reduced → Butanoyl-CoA + Flavin adenine dinucleotide oxidized in the cytosol. Acyl-CoA dehydrogenase (butanoyl-CoA), encoded by CA264_08115 or CA264_17640.
- Acetyl-CoA + Butanoyl-CoA ⇌ 3-Oxohexanoyl-CoA + Coenzyme A in the cytosol. Acetyl-CoA C-acyltransferase (butanoyl-CoA) (r) (EC 2.3.1.16, 2.3.1.9), encoded by CA264_15045.
- 3-Oxohexanoyl-CoA + H+ + Nicotinamide adenine dinucleotide - reduced ⇌ (S)-3-Hydroxyhexanoyl-CoA + Nicotinamide adenine dinucleotide in the cytosol. 3-hydroxyacyl-CoA dehydrogenase (3-oxohexanoyl-CoA) (EC 1.1.1.211, 1.1.1.35), encoded by CA264_06590 or CA264_15050.
- Butanoyl-CoA + Flavin adenine dinucleotide oxidized → Crotonoyl-CoA + Flavin adenine dinucleotide reduced in the cytosol. Acyl-CoA dehydrogenase (butanoyl-CoA) (EC 1.3.3.6, 1.3.8.1, 1.3.8.7, 1.3.99.-, 1.3.99.3), encoded by CA264_17640.
- (S)-3-Hydroxybutanoyl-CoA + Nicotinamide adenine dinucleotide → Acetoacetyl-CoA + H+ + Nicotinamide adenine dinucleotide - reduced in the cytosol. 3-hydroxyacyl-CoA dehydrogenase (acetoacetyl-CoA) (EC 1.1.1.35), encoded by CA264_17595.
- Acetyl-CoA + Hexanoyl-CoA (n-C6:0CoA) ⇌ 3-Oxooctanoyl-CoA + Coenzyme A in the cytosol. Acetyl-CoA C-acyltransferase (hexanoyl-CoA) (r) (EC 2.3.1.9), encoded by CA264_15045.
- 3-Oxooctanoyl-CoA + H+ + Nicotinamide adenine dinucleotide - reduced ⇌ (S)-3-Hydroxyoctanoyl-CoA + Nicotinamide adenine dinucleotide in the cytosol. 3-hydroxyacyl-CoA dehydrogenase (3-oxooctanoyl-CoA) (EC 1.1.1.211, 1.1.1.35), encoded by CA264_06590 or CA264_15050.
- Acetyl-CoA + Octanoyl-CoA (n-C8:0CoA) ⇌ 3-Oxodecanoyl-CoA + Coenzyme A in the cytosol. Acetyl-CoA C-acyltransferase (octanoyl-CoA) (r) (EC 2.3.1.16, 2.3.1.9), encoded by CA264_15045.
- 3-Oxodecanoyl-CoA + H+ + Nicotinamide adenine dinucleotide - reduced ⇌ (S)-3-Hydroxydecanoyl-CoA + Nicotinamide adenine dinucleotide in the cytosol. 3-hydroxyacyl-CoA dehydrogenase (3-oxodecanoyl-CoA) (EC 1.1.1.211, 1.1.1.35), encoded by CA264_06590 or CA264_15050.
- Acetyl-CoA + Dodecanoyl-CoA (n-C12:0CoA) ⇌ 3-Oxotetradecanoyl-CoA + Coenzyme A in the cytosol. Acetyl-CoA C-acyltransferase (dodecanoyl-CoA) (r) (EC 2.3.1.16, 2.3.1.9), no gene assigned.
- 3-Oxotetradecanoyl-CoA + H+ + Nicotinamide adenine dinucleotide - reduced ⇌ (S)-3-Hydroxytetradecanoyl-CoA + Nicotinamide adenine dinucleotide in the cytosol. 3-hydroxyacyl-CoA dehydrogenase (3-oxotetradecanoyl-CoA) (EC 1.1.1.211, 1.1.1.35), encoded by CA264_06590 or CA264_15050.
- Acetyl-CoA + Tetradecanoyl-CoA (n-C14:0CoA) ⇌ 3-Oxohexadecanoyl-CoA + Coenzyme A in the cytosol. Acetyl-CoA C-acyltransferase (tetradecanoyl-CoA) (r) (EC 2.3.1.155, 2.3.1.16, 2.3.1.9), encoded by CA264_15045.
- 3-Oxohexadecanoyl-CoA + H+ + Nicotinamide adenine dinucleotide - reduced ⇌ (S)-3-Hydroxyhexadecanoyl-CoA + Nicotinamide adenine dinucleotide in the cytosol. 3-hydroxyacyl-CoA dehydrogenase (3-oxohexadecanoyl-CoA) (EC 1.1.1.211, 1.1.1.35), encoded by CA264_06590 or CA264_15050.
- 3-Oxooctadecanoyl-CoA + Coenzyme A ⇌ Acetyl-CoA + Palmitoyl-CoA (n-C16:0CoA) in the cytosol. Acetyl-CoA acyltransferase (hexadecanoyl-CoA), (r), no gene assigned.
- Acetyl-CoA + ATP + Bicarbonate → ADP + H+ + Malonyl CoA + Phosphate in the cytosol. Acetyl-CoA carboxylase (EC 6.4.1.2), encoded by CA264_04905 or CA264_05220 or CA264_13085 or CA264_14425 or (CA264_05220 and CA264_14425) or (CA264_05220 and CA264_07755 and CA264_07760) or (CA264_05220 and CA264_07760 and CA264_14425) or (CA264_07755 and CA264_07760 and CA264_14425) or (CA264_05220 and CA264_07755 and CA264_07760 and CA264_14425) or (CA264_05220 and CA264_07755 and CA264_07760 and CA264_20065).
- Acyl carrier protein + Malonyl CoA ⇌ Coenzyme A + Malonyl-[acyl-carrier protein] in the cytosol. Malonyl-CoA-ACP transacylase (EC 2.3.1.-, 2.3.1.0, 2.3.1.39, 2.3.1.85, 2.3.1.86), encoded by CA264_00735 or CA264_10775.
- Acetyl-CoA + Oxalate ⇌ Acetate + Oxalyl-CoA in the cytosol. Acetyl-CoA:oxalate CoA-transferase, encoded by CA264_01655.
- Acetyl-CoA + Propanoyl-CoA ⇌ 3-Ocopentanoyl-CoA + Coenzyme A in the cytosol. Acetyl-CoA C-acyltransferase (3-oxovaleryl-CoA), no gene assigned.
- 3-Ocopentanoyl-CoA + H+ + Nicotinamide adenine dinucleotide - reduced ⇌ 3-Hydroxypentoyl-CoA + Nicotinamide adenine dinucleotide in the cytosol. 3-hydroxyacyl-CoA dehydrogenase (3-hydroxyacyl-CoA dehydrogenase (3-oxovaleryl-CoA)), encoded by CA264_06590.
- 3-Hydroxypentoyl-CoA ⇌ H2O + Pent-2-enoyl-CoA in the cytosol. 3-hydroxyacyl-CoA dehydratase (3-hydroxypentanoyl-CoA), encoded by CA264_00410 or CA264_14485.
- 3-Oxooctadecanoyl-CoA + H+ + Nicotinamide adenine dinucleotide - reduced ⇌ (S)-3-Hydroxyoctadecanoyl-CoA + Nicotinamide adenine dinucleotide in the cytosol. 3-hydroxyacyl-CoA dehydrogenase (3-oxooctadecanoyl-CoA), peroxisomal (EC 1.1.1.35), encoded by CA264_06590.
- (S)-3-Hydroxyoctadecanoyl-CoA + Nicotinamide adenine dinucleotide → 3-Oxooctadecanoyl-CoA + H+ + Nicotinamide adenine dinucleotide - reduced in the cytosol. 3-hydroxyacyl-CoA dehydrogenase (3-oxooctadecanoyl-CoA) (EC 1.1.1.35), encoded by CA264_00410.

Genes: CA264_11830, CA264_15045, CA264_04905, CA264_05220, CA264_13085, CA264_14425, CA264_07755, CA264_07760, CA264_20065, CA264_17640, CA264_08115, CA264_01655, CA264_14485, CA264_00410, CA264_06590, CA264_17595, CA264_15050, CA264_00735, CA264_10775